Vitamins and Cofactor Biosynthesis in Robinsoniella peoriensis WT
Subsystem of EMBL GEMs Robinsoniella peoriensis WT, a genome-scale metabolic model of Robinsoniella peoriensis WT. It holds 3 reactions and 3 genes.
The model file names no subsystems; reactions are grouped by the subsystem or pathway that their identifiers have in BiGG, VMH, KEGG or MetaCyc, so a group may be only a fragment of its pathway.

- 2-C-methyl-D-erythritol 2,4-cyclodiphosphate + H+ + Ferredoxin (reduced form 4:2) => 1-hydroxy-2-methyl-2-(E)-butenyl 4-diphosphate + H2O + Ferredoxin (oxidized form 4:2) in the cytosol. 2C-methyl-D-erythritol 2,4 cyclodiphosphate dehydratase, encoded by WP_027296587.1.
- FADH2 + H+ + 5,10-Methylenetetrahydrofolate => 5-Methyltetrahydrofolate + FAD in the cytosol. 5,10-methylenetetrahydrofolate reductase (FADH2) (EC 1.7.99.5), encoded by WP_044296488.1.
- D-4'-Phosphopantothenate + CTP + L-Cysteine => N-((R)-4-Phosphopantothenoyl)-L-cysteine + CDP + H+ + Phosphate in the cytosol. Phosphopantothenate-cysteine ligase (EC 6.3.2.5), encoded by WP_044293497.1.